Sulfur relay system - Ehrlichia chaffeensis Saint Vincent
KEGG pathway echv04122
Organism: Ehrlichia chaffeensis Saint Vincent (Prokaryotes > Bacteria > Alphaproteobacteria > Ehrlichia)
Genes are placed on KEGG's reference pathway by orthology. The organism may not use every step.
Class: Genetic Information Processing > Folding, sorting and degradation

## Genes
- iscS (ECHSTV_0493): cysteine desulfurase IscS [K04487; EC 2.8.1.7]
- ECHSTV_0494: rrf2 family protein [K04487; EC 2.8.1.7]
- trmU (ECHSTV_0271): tRNA (5-methylaminomethyl-2-thiouridylate)-methyltransferase [K00566; EC 2.8.1.13]
- thiS (ECHSTV_0878): thiamine biosynthesis protein ThiS [K03154]
